One subsystem of GCA_003697165.2 (dienerlab/2026_strain_course), a genome-scale metabolic model of an organism or community that the file does not name: 3 reactions and 10 genes.

reaction | equation | compartment | EC | gene rule | PMID
Pyruvaldehyde:NAD+ oxidoreductase | H2O + NAD + 2-Oxopropanal → 2 H+ + Pyruvate + NADH | cytosol | 1.2.1.22 | CP033092_2_1142 or CP033092_2_117 or CP033092_2_2327 or CP033092_2_2393 or CP033092_2_2416 or CP033092_2_3471 | -
L-Fuculose-1-phosphate lactaldehyde-lyase | L-Fuculose1-phosphate ⇌ Glycerone-phosphate + L-Lactaldehyde | cytosol | 4.1.2.17 | CP033092_2_1004 or CP033092_2_1005 or CP033092_2_1064 or CP033092_2_3883 | -
(S)-lactaldehyde:NAD+ oxidoreductase | H2O + NAD + L-Lactaldehyde → 2 H+ + NADH + L-Lactate | cytosol | 1.2.1.21 | CP033092_2_1142 or CP033092_2_117 or CP033092_2_2327 or CP033092_2_2393 or CP033092_2_2416 or CP033092_2_3471 | -

Genes: CP033092_2_1142, CP033092_2_117, CP033092_2_2327, CP033092_2_2393, CP033092_2_2416, CP033092_2_3471, CP033092_2_1004, CP033092_2_1005, CP033092_2_1064, CP033092_2_3883

Subsystem: lactate biosynthesis (archaea)